YL2 (AGStecher/OMM12-Resource): phosphopantothenate biosynthesis I
Organism: Bifidobacterium animalis
3 reactions and 1 gene.

1. ATP:pantothenate 4'-phosphotransferase, EC 2.7.1.33
   ATP + Pantetheine => H+ + ADP + Phosphopantetheine  (cytosol)
   Genes: QQQ90395_1
   KEGG R02971; MetaNetX MNXR95885

2. ATP:pantothenate 4'-phosphotransferase, EC 2.7.1.33
   ATP + N-Pantothenoylcysteine => H+ + ADP + (R)-4'-Phosphopantothenoyl-L-cysteine  (cytosol)
   Genes: QQQ90395_1
   KEGG R04391; MetaNetX MNXR95866

3. ATP:pantothenate 4'-phosphotransferase, EC 2.7.1.33
   ATP + PAN => H+ + ADP + 4-phosphopantothenate  (cytosol)
   Genes: QQQ90395_1
   KEGG R03018; MetaNetX MNXR103050